AGORA2 Staphylococcus aureus subsp aureus 21331: Glycolysis/gluconeogenesis
Organism: Staphylococcus aureus subsp aureus 21331
33 reactions and 32 genes.

- H2O + Salicin 6-phosphate -> 2-(Hydroxymethyl)phenol + D-Glucose 6-phosphate in the cytosol. 6-phospho-beta-glucosidase (EC 3.2.1.86), encoded by SA21331_RS15195.
- D-Glucose 6-phosphate <-> beta-D-glucose 6-phosphate in the cytosol. alpha-D-Glucose 6-phosphate ketol-isomerase (EC 5.3.1.9), encoded by SA21331_RS12895.
- beta-D-glucose 6-phosphate <-> D-Fructose 6-phosphate in the cytosol. beta-D-Glucose 6-phosphate ketol-isomerase (EC 5.3.1.9), encoded by SA21331_RS12895.
- ATP + D-Fructose 6-phosphate -> ADP + D-Fructose 1,6-bisphosphate + H+ in the cytosol. Phosphofructokinase (EC 2.7.1.11), encoded by 904766.3.678_22.peg.
- D-Fructose 1,6-bisphosphate <-> Dihydroxyacetone phosphate + Glyceraldehyde 3-phosphate in the cytosol. Fructose-Bisphosphate Aldolase (EC 4.1.2.13), encoded by 904766.3.1894_5.peg or 904766.3.2428_4.peg.
- Dihydroxyacetone phosphate <-> Glyceraldehyde 3-phosphate in the cytosol. Triose-Phosphate Isomerase (EC 5.3.1.1), encoded by 904766.3.56_45.peg.
- Glyceraldehyde 3-phosphate + NAD+ + phosphate <-> 3-Phospho-D-glyceroyl phosphate + H+ + NADH in the cytosol. Glyceraldehyde-3-Phosphate Dehydrogenase (EC 1.2.1.12, 1.2.1.59), no gene assigned.
- 3-Phospho-D-glyceroyl phosphate + H2O -> 3-Phospho-D-glycerate + H+ + phosphate in the cytosol. Acylphosphatase (EC 3.6.1.7), encoded by SA21331_RS07980.
- 3-Phospho-D-glycerate + ATP <-> 3-Phospho-D-glyceroyl phosphate + ADP in the cytosol. Phosphoglycerate Kinase (EC 2.7.2.3), encoded by 904766.3.57_30.peg.
- Glyceraldehyde 3-phosphate + NADP+ + phosphate <-> 3-Phospho-D-glyceroyl phosphate + H+ + NADPH in the cytosol. D-Glyceraldehyde-3-phosphate:NADP+ oxidoreductase(phosphorylating) (EC 1.2.1.13, 1.2.1.59), encoded by 904766.3.667_15.peg.
- D-Glycerate 2-phosphate <-> 3-Phospho-D-glycerate in the cytosol. Phosphoglycerate Mutase (EC 5.4.2.1, 5.4.2.11, 5.4.2.12), encoded by 904766.3.1714_33.peg or 904766.3.55_34.peg.
- D-Fructose 1,6-bisphosphate + H2O -> D-Fructose 6-phosphate + phosphate in the cytosol. Fructose-Bisphosphatase (EC 3.1.3.11), encoded by 904766.3.2342_9.peg.
- D-Glucose 6-phosphate <-> D-Fructose 6-phosphate in the cytosol. Glucose-6-Phosphate Isomerase (EC 5.3.1.9), encoded by 904766.3.1774_27.peg.
- D-Glucose 1-phosphate <-> D-Glucose 6-phosphate in the cytosol. Phosphoglucomutase (EC 5.4.2.2, 5.4.2.5, 5.4.2.8), no gene assigned.
- H2O + Salicin 6-phosphate -> 2-(Hydroxymethyl)phenol + beta-D-glucose 6-phosphate in the cytosol. Salicin 6 phosphate glucohydrolase (EC 3.2.1.86), encoded by SA21331_RS15195.
- Arbutin 6-phosphate + H2O -> D-Glucose 6-phosphate + Hydroquinone in the cytosol. Arbutin 6-phosphate glucohydrolase (EC 3.2.1.86), encoded by SA21331_RS15195.
- Arbutin 6-phosphate + H2O -> beta-D-glucose 6-phosphate + Hydroquinone in the cytosol. Arbutin 6-phosphate glucohydrolase (EC 3.2.1.86), encoded by SA21331_RS15195.
- Ethanol + NAD+ <-> Acetaldehyde + H+ + NADH in the cytosol. alcohol dehydrogenase (ethanol) (EC 1.1.1.1, 1.1.1.71), encoded by SA21331_RS12025 or SA21331_RS10480.
- Acetaldehyde + H2O + NAD+ -> Acetate + 2 H+ + NADH in the cytosol. Aldehyde Dehydrogenase (Acetaldehyde, NAD) (EC 1.2.1.3, 1.2.1.5), encoded by SA21331_RS13485 or SA21331_RS14010.
- Acetate + ATP + CoA -> Acetyl-CoA + AMP + Diphosphate in the cytosol. Acetyl Coenzyme A Synthetase (EC 6.2.1.1), encoded by SA21331_RS07465.
- S-Acetyldihydrolipoamide + CoA <-> Acetyl-CoA + dihydrolipoamide in the cytosol. pyruvate dehydrogenase (dihydrolipoamide) reversible (EC 2.3.1.12), encoded by SA21331_RS05960.
- dihydrolipoamide + NAD+ -> H+ + lipoamide + NADH in the cytosol. pyruvate dehydrogenase (dihydrolipoamide dehydrogenase) (EC 1.8.1.4), encoded by SA21331_RS06470 or SA21331_RS05955 or SA21331_RS09555.
- Acetaldehyde + Thiamine diphosphate <-> Hydroxy ethyl Thiamin diphosphate in the cytosol. Thiamin diphosphate carboxylase, encoded by SA21331_RS11825.
- D-Glyceraldehyde + H2O + NAD+ -> D-glycerate + 2 H+ + NADH in the cytosol. aldehyde dehydrogenase D glyceraldehyde NAD, encoded by SA21331_RS13485 or SA21331_RS14010.
- 6-Phospho-beta-D-glucosyl-(1,4)-D-glucose + H2O -> D-Glucose 6-phosphate + D-glucose in the cytosol. 6-phospho-beta-glucosidase (EC 3.2.1.86), encoded by SA21331_RS15195.
- beta D-glucose <-> D-glucose in the cytosol. aldose 1-epimerase (glucose), reversible (EC 5.1.3.3), encoded by SA21331_RS11375.
- ATP + D-glucose -> ADP + D-Glucose 6-phosphate + H+ in the cytosol. Hexokinase (D-Glucose:ATP) (EC 2.7.1.1, 2.7.1.2), encoded by SA21331_RS06605.
- D-Glycerate 2-phosphate <-> H2O + Phosphoenolpyruvate in the cytosol. Enolase (EC 4.2.1.11), encoded by 904766.3.54_3.peg.
- ADP + H+ + Phosphoenolpyruvate -> ATP + Pyruvate in the cytosol. Pyruvate Kinase (EC 2.7.1.40), encoded by 904766.3.677_36.peg.
- L-lactate + NAD+ <-> H+ + NADH + Pyruvate in the cytosol. L-Lactate Dehydrogenase (EC 1.1.1.27), encoded by SA21331_RS16090 or SA21331_RS11600.
- ATP + D-Fructose 1-phosphate -> ADP + D-Fructose 1,6-bisphosphate + H+ in the cytosol. fructose-1-phosphate kinase (EC 2.7.1.56), encoded by SA21331_RS04580 and SA21331_RS08555.
- ATP + beta D-glucose -> ADP + beta-D-glucose 6-phosphate + H+ in the cytosol. ATPD-glucose 6-phosphotransferase (EC 2.7.1.1), encoded by SA21331_RS06605.
- ATP + D-Tagatose 6-phosphate -> ADP + H+ + D-Tagatose 1,6-biphosphate in the cytosol. Phosphofructokinase (EC 2.7.1.11), encoded by (SA21331_RS08555 and SA21331_RS04580) or SA21331_RS07295.

Genes: SA21331_RS15195, SA21331_RS07465, SA21331_RS07980, SA21331_RS12025, SA21331_RS10480, SA21331_RS13485, SA21331_RS14010, 904766.3.54_3.peg, 904766.3.1894_5.peg, 904766.3.2428_4.peg, 904766.3.2342_9.peg, SA21331_RS04580, SA21331_RS08555, SA21331_RS12895, SA21331_RS11375, 904766.3.667_15.peg, SA21331_RS06605, SA21331_RS16090, SA21331_RS11600, SA21331_RS05960, SA21331_RS06470, SA21331_RS05955, SA21331_RS09555, 904766.3.678_22.peg, SA21331_RS07295, 904766.3.1774_27.peg, 904766.3.57_30.peg, 904766.3.1714_33.peg, 904766.3.55_34.peg, 904766.3.677_36.peg, SA21331_RS11825, 904766.3.56_45.peg